One subsystem of Lactobacillus fermentum strain S13 (Tjmoutinho/Lactobacillus), a genome-scale metabolic model of Limosilactobacillus fermentum: 5 reactions and 4 genes.
The model file names no subsystems; reactions are grouped by the subsystem or pathway that their identifiers have in BiGG, VMH, KEGG or MetaCyc, so a group may be only a fragment of its pathway.

1. glycine synthase, EC 1.4.4.2, 1.8.1.4, 2.1.2.10
   NAD + Glycine + Tetrahydrofolate ⇌ NADH + CO2 + NH3 + 5-10-Methylenetetrahydrofolate  (cytosol)
   Genes: 1613_._138_._peg_._916

2. hydroxypyruvate carboxy-lyase (glycolaldehyde-forming), EC 4.1.1.40
   H+ + Hydroxypyruvate ⇌ CO2 + Glycolaldehyde  (cytosol)
   Genes: 1613_._138_._peg_._1897

3. glycolaldehyde:NAD+ oxidoreductase, EC 1.2.1.21
   H2O + NAD + Glycolaldehyde → NADH + 2 H+ + Glycolate  (cytosol)
   Genes: 1613_._138_._peg_._1315

4. Glycolate:NADP+ oxidoreductase, EC 1.1.1.26, 1.1.1.79
   NADP + Glycolate ⇌ NADPH + Glyoxalate + H+  (cytosol)
   Genes: 1613_._138_._peg_._521 and 1613_._138_._peg_._521

5. Glycolate:NAD+ oxidoreductase, EC 1.1.1.26, 1.1.1.29, 1.1.99.14
   NAD + Glycolate ⇌ NADH + Glyoxalate + H+  (cytosol)
   Genes: (1613_._138_._peg_._521 and 1613_._138_._peg_._521) or 1613_._138_._peg_._521

Genes: 1613_._138_._peg_._521, 1613_._138_._peg_._1315, 1613_._138_._peg_._916, 1613_._138_._peg_._1897

Subsystem: Glyoxylate and dicarboxylate metabolism